KBase model GCF_000230695.2: One carbon pool by folate
Organism: Rhodanobacter denitrificans
7 reactions and 8 genes.
The model file names no subsystems; reactions are grouped by the subsystem or pathway that their identifiers have in BiGG, VMH, KEGG or MetaCyc, so a group may be only a fragment of its pathway.

- NADP + 5-Methyltetrahydrofolate <=> NADPH + H+ + 5-10-Methylenetetrahydrofolate in the cytosol. 5-methyltetrahydrofolate:NADP+ oxidoreductase (EC 1.5.1.20), encoded by R2APBS1_RS16035.
- NADP + 5-10-Methylenetetrahydrofolate <=> NADPH + 5-10-Methenyltetrahydrofolate in the cytosol. 5,10-methylenetetrahydrofolate:NADP+ oxidoreductase (EC 1.5.1.5), encoded by R2APBS1_RS08660.
- H2O + 5-10-Methenyltetrahydrofolate <=> H+ + 10-Formyltetrahydrofolate in the cytosol. 5,10-Methenyltetrahydrofolate 5-hydrolase(decyclizing) (EC 3.5.4.9), encoded by R2APBS1_RS08660.
- NAD + 5-Methyltetrahydrofolate <=> NADH + H+ + 5-10-Methylenetetrahydrofolate in the cytosol. 5-methyltetrahydrofolate:NAD+ oxidoreductase (EC 1.5.1.20), encoded by R2APBS1_RS16035.
- ATP + 5-Formyltetrahydrofolate => ADP + Phosphate + 5-10-Methenyltetrahydrofolate in the cytosol. 5-Formyltetrahydrofolate cyclo-ligase (ADP-forming) (EC 6.3.3.2), encoded by R2APBS1_RS16395.
- NADP + Tetrahydrofolate <=> NADPH + H+ + Dihydrofolate in the cytosol. 5,6,7,8-Tetrahydrofolate:NADP+ oxidoreductase (EC 1.5.1.3), encoded by R2APBS1_RS01095 or (R2APBS1_RS11405 and R2APBS1_RS19410 and R2APBS1_RS04410 and R2APBS1_RS01165).
- NADP + Dihydrofolate <=> NADPH + H+ + Folate in the cytosol. Dihydrofolate:NADP+ oxidoreductase (EC 1.5.1.3), encoded by R2APBS1_RS01095 or (R2APBS1_RS11405 and R2APBS1_RS19410 and R2APBS1_RS04410 and R2APBS1_RS01165).